Glyoxylate and dicarboxylate metabolism in an organism or community that the file does not name
Subsystem of ModelinRefCondition_sqdg181_c (bgoli/cbmpy-dev), a genome-scale metabolic model of an organism or community that the file does not name. It holds 5 reactions.
The model file names no subsystems; reactions are grouped by the subsystem or pathway that their identifiers have in BiGG, VMH, KEGG or MetaCyc, so a group may be only a fragment of its pathway.

reaction | equation | compartment | EC | gene rule | PMID
2-dehydro-3-deoxy-phosphogluconate aldolase | 4-Hydroxy-2-oxoglutarate ⇌ Pyruvate + Glyoxylate | cytosol | 4.1.3.16, 4.1.3.42 | - | -
serine-glyoxilate aminotransferase | Glyoxylate + L-Serine ⇌ Glycine + Hydroxypyruvate | cytosol | 2.6.1.45 | - | -
glyoxylate dehydrogenase | O2 + H2O + Glyoxylate ⇌ H+ + Hydrogen peroxide + Oxalate | cytosol | 1.2.3.5 | - | -
Glycolate oxidase | O2 + Glycolate → Hydrogen peroxide + Glyoxylate | cytosol | 1.1.3.15 | - | -
Formate Dehydrogenase (ferrocytochrome c6) (periplasm) | 2 Ferricytochrome c6 [periplasm] + Formate [cytosol] → H+ [cytosol] + CO2 [cytosol] + 2 Ferrocytochrome c6 [periplasm] | several | - | - | -